bin31.mdl (vicru93/Community-scale-metabolic-modelling-in-AD): Transport, Inner Membrane
Organism: an organism or community that the file does not name
16 reactions and 10 genes.
The model file names no subsystems; reactions are grouped by the subsystem or pathway that their identifiers have in BiGG, VMH, KEGG or MetaCyc, so a group may be only a fragment of its pathway.

- H2O [cytosol] + ATP [cytosol] + ethanesulfonate [extracellular space] => ADP [cytosol] + Phosphate [cytosol] + H+ [cytosol] + ethanesulfonate [cytosol]. ethanesulfonate transport via ABC system, encoded by bin31_SPAdes_re-assembly_contigs.fa_assembly.RAST.CDS.1769.
- H2O [cytosol] + ATP [cytosol] + Taurine [extracellular space] => ADP [cytosol] + Phosphate [cytosol] + H+ [cytosol] + Taurine [cytosol]. ATP phosphohydrolase (taurine-importing) (EC 3.6.3.36), encoded by bin31_SPAdes_re-assembly_contigs.fa_assembly.RAST.CDS.1769.
- H+ [extracellular space] + Xylose [extracellular space] <=> H+ [cytosol] + Xylose [cytosol]. D-xylose transport in via proton symport, encoded by bin31_SPAdes_re-assembly_contigs.fa_assembly.RAST.CDS.956 and bin31_SPAdes_re-assembly_contigs.fa_assembly.RAST.CDS.956_mRNA.
- H+ [extracellular space] + D-Galacturonate [extracellular space] <=> H+ [cytosol] + D-Galacturonate [cytosol]. D-galacturonate transport via proton symport, reversible (EC 2.A.1.14.-), encoded by bin31_SPAdes_re-assembly_contigs.fa_assembly.RAST.CDS.1492_mRNA and bin31_SPAdes_re-assembly_contigs.fa_assembly.RAST.CDS.2024_mRNA and bin31_SPAdes_re-assembly_contigs.fa_assembly.RAST.CDS.2024 and bin31_SPAdes_re-assembly_contigs.fa_assembly.RAST.CDS.1492.
- H2O [cytosol] + ATP [cytosol] + Isethionate [extracellular space] => ADP [cytosol] + Phosphate [cytosol] + H+ [cytosol] + Isethionate [cytosol]. Isethionate transport via ABC system, encoded by bin31_SPAdes_re-assembly_contigs.fa_assembly.RAST.CDS.1769.
- H2O [cytosol] + ATP [cytosol] + butanesulfonate [extracellular space] => ADP [cytosol] + Phosphate [cytosol] + H+ [cytosol] + butanesulfonate [cytosol]. butanesulfonate transport via ABC system, encoded by bin31_SPAdes_re-assembly_contigs.fa_assembly.RAST.CDS.1769.
- H2O [cytosol] + ATP [cytosol] + Sulfoacetate [extracellular space] => ADP [cytosol] + Phosphate [cytosol] + H+ [cytosol] + Sulfoacetate [cytosol]. sulfoacetate transport via ABC system, encoded by bin31_SPAdes_re-assembly_contigs.fa_assembly.RAST.CDS.1769.
- H2O [cytosol] + ATP [cytosol] + methanesulfonate [extracellular space] => ADP [cytosol] + Phosphate [cytosol] + H+ [cytosol] + methanesulfonate [cytosol]. methanesulfonate transport via ABC system, encoded by bin31_SPAdes_re-assembly_contigs.fa_assembly.RAST.CDS.1769.
- H+ [extracellular space] + L-Rhamnose [extracellular space] <=> H+ [cytosol] + L-Rhamnose [cytosol]. L-rhamnose transport via proton symport, encoded by bin31_SPAdes_re-assembly_contigs.fa_assembly.RAST.CDS.759 and bin31_SPAdes_re-assembly_contigs.fa_assembly.RAST.CDS.759_mRNA.
- H2O [cytosol] + ATP [cytosol] + Calomide [extracellular space] => ADP [cytosol] + Phosphate [cytosol] + H+ [cytosol] + Calomide [cytosol]. Adenosylcobalamin transport via ABC system (periplasm) (EC 3.6.3.33), encoded by bin31_SPAdes_re-assembly_contigs.fa_assembly.RAST.CDS.1302.
- H2O [cytosol] + ATP [cytosol] + Cbl [extracellular space] => ADP [cytosol] + Phosphate [cytosol] + H+ [cytosol] + Cbl [cytosol]. Cob(1)alamin transport via ABC system (periplasm) (EC 3.6.3.33), encoded by bin31_SPAdes_re-assembly_contigs.fa_assembly.RAST.CDS.1302.
- H2O [extracellular space] <=> H2O [cytosol]. H2Ot5, no gene assigned.
- Acetaldehyde [cytosol] <=> Acetaldehyde [extracellular space]. acetaldehyde transport via diffusion (extracellular to periplasm), no gene assigned.
- H2 [cytosol] <=> H2 [extracellular space]. hydrogen transport via diffusion (extracellular to periplasm), no gene assigned.
- (R)-1,2-Propanediol [cytosol] <=> (R)-1,2-Propanediol [extracellular space]. (R)-Propane-1,2-diol transport via diffusion (extracellular to periplasm), no gene assigned.
- Mn2+ [extracellular space] + H+ [extracellular space] => Mn2+ [cytosol] + H+ [cytosol]. manganese transport in via proton symport (EC 2.A.55.-.-), no gene assigned.